A KEGG organism pathway
Organism: Eubacterium callanderi (Prokaryotes > Bacteria > Clostridia > Eubacterium)
Genes are placed on KEGG's reference pathway by orthology. The organism may not use every step.

Reactions:
- Nitrogen => Ammonia. 16 ATP + Nitrogen + 8 Reduced ferredoxin + 8 H+ + 16 H2O <=> 16 Orthophosphate + 16 ADP + 8 Oxidized ferredoxin + 2 Ammonia + Hydrogen (R05185, EC 1.18.6.1). Catalysed by nitrogenase iron protein NifH: ELI_1717.

The pathway described above: Nitrogen cycle - Eubacterium callanderi
KEGG pathway elm01310
Class: Pathway map

This map is essentially the same as map00910 Nitrogen metabolism, but an emphasis here is how chemical compounds are transformed as a biogeochemical cycle and how different microorganisms are involved in specific transformation processes represented by KEGG module M numbers. They include: nitrogen fixation of converting atmospheric nitrogen to ammonia by diazotrophs, such as Rhizobium and Klebsiella, nitrification or oxidation of ammonia to nitrite and nitrate by denitrifying bacteria, such as Nitrosospira, denitrification or reduction of nitrate ultimately to molecular nitrogen by denitrifying bacteria, such as Pseudomonas, dissimilatory nitrate reduction from nitrate to ammonia by many bacteria including Enterobacteria, and annamox or anaerobic ammonium oxidation for conversion of nitrite and ammonium ion directly to molecular nitrogen by certain Planctomycetota. In the nitrogen cycle, eukaryotes are involved only in the energy-consuming assimilatory nitrate reduction. More details of organism groups responsible for each transformation step can be viewed from Taxonomy mapping.
